One subsystem of AGORA2 Salmonella enterica subsp enterica serovar Heidelberg str 41573, a genome-scale metabolic model of Salmonella enterica subsp enterica serovar Heidelberg str 41573, version 2.01: 20 reactions and 17 genes.

- S-Adenosyl-L-methionine + zymosterol <-> S-Adenosyl-L-homocysteine + Fecosterol + proton in the cytosol. S-Adenosyl-L-methionine:zymosterol C-methyltransferase, encoded by WP_000816247.1 or SEEH1573_RS26170.
- S-Adenosyl-L-methionine + Cycloartenol <-> 24-Methylenecycloartanol + S-Adenosyl-L-homocysteine + proton in the cytosol. S-Adenosyl-L-methionine: Cycloartenol Methyltransferase, encoded by SEEH1573_RS26170 or WP_000816247.1.
- Protein N6,N6-dimethyl-L-lysine + S-Adenosyl-L-methionine <-> Protein N6,N6,N6-trimethyl-L-lysine + S-Adenosyl-L-homocysteine in the cytosol. S-Adenosyl-L-methionine:cytochrome-c-L-lysine N6-methyltransferase, encoded by SEEH1573_RS30360.
- S-Adenosyl-L-methionine + Calmodulin L-lysine <-> S-Adenosyl-L-homocysteine + Calmodulin N6-methyl-L-lysine + proton in the cytosol. S-Adenosyl-L-methionine:calmodulin-L-lysine N6-methyltransferase, encoded by SEEH1573_RS30360.
- 16-Methoxy-2,3-dihydro-3-hydroxytabersonine + S-Adenosyl-L-methionine <-> S-Adenosyl-L-homocysteine + Deacetoxyvindoline + proton in the cytosol. S-adenosyl-L-methionine:16-methoxy-2,3-dihydro-3-hydroxytabersonine N-methyltransferase, encoded by SEEH1573_RS32000 or WP_000805487.1.
- Caffeoyl-CoA + Pelargonidin 3,5-di-beta-D-glucoside <-> Coenzyme A + proton + Pelargonidin 3-glucoside 5-caffeoylglucoside in the cytosol. hydroxycinnamoyl-CoA:anthocyanidin 3,5-diglucoside 5-O-glucoside-6-O-hydroxycinnamoyltransferase, encoded by SEEH1573_RS30810.
- Caffeoyl-CoA + Delphinidin 3,5-diglucoside <-> Coenzyme A + Delphinidin 3-glucoside 5-caffoyl-glucoside + proton in the cytosol. hydroxycinnamoyl-CoA:anthocyanidin 3,5-diglucoside 5-O-glucoside-6-O-hydroxycinnamoyltransferase, encoded by SEEH1573_RS30810.
- 4-coumaroyl-CoA(4-) + Pelargonidin 3,5-di-beta-D-glucoside <-> Pelargonidin 3-O-beta-D-glucoside 5-O-(6-coumaroyl-beta-D-glucoside) + Coenzyme A in the cytosol. hydroxycinnamoyl-CoA:anthocyanidin 3,5-diglucoside 5-O-glucoside-6-O-hydroxycinnamoyltransferase, encoded by SEEH1573_RS30810.
- 4-coumaroyl-CoA(4-) + Delphinidin 3,5-diglucoside <-> Delphinidin 3-O-beta-D-glucoside 5-O-(6-coumaroyl-beta-D-glucoside) + Coenzyme A in the cytosol. hydroxycinnamoyl-CoA:anthocyanidin 3,5-diglucoside 5-O-glucoside-6-O-hydroxycinnamoyltransferase, encoded by SEEH1573_RS30810.
- Caffeoyl-CoA + Cyanin <-> Cyanidin 3-glucoside 5-caffeoylglucoside + Coenzyme A + proton in the cytosol. hydroxycinnamoyl-CoA:anthocyanidin 3,5-diglucoside 5-O-glucoside-6-O-hydroxycinnamoyltransferase, encoded by SEEH1573_RS30810.
- 4-coumaroyl-CoA(4-) + Cyanin <-> Cyanidin 3-O-beta-D-glucoside 5-O-(6-coumaroyl-beta-D-glucoside) + Coenzyme A in the cytosol. hydroxycinnamoyl-CoA:anthocyanidin 3,5-diglucoside 5-O-glucoside-6-O-hydroxycinnamoyltransferase, encoded by SEEH1573_RS30810.
- Kievitone hydrate <-> Water + Kievitone in the cytosol. Kievitone-hydrate hydro-lyase, encoded by SEEH1573_RS41570.
- anthranilate + Malonyl-CoA <-> Coenzyme A + N-Malonylanthranilate in the cytosol. Malonyl-CoA:anthranilate N-malonyltransferase, encoded by WP_001186674.1 or SEEH1573_RS40810.
- Nicotinamide adenine dinucleotide + (R)-Mandelate <-> Benzoylformate + proton + Nicotinamide adenine dinucleotide - reduced in the cytosol. (R)-mandelate:NAD+ 2-oxidoreductase, encoded by WP_000799940.1 or SEEH1573_RS34755 or WP_001289138.1.
- Water + proton + O2 + RCH2NH2 -> Aldehyde + Hydrogen peroxide + Ammonium in the cytosol. RCH2NH2:oxygen oxidoreductase(deaminating)(flavin-containing), encoded by WP_001094307.1.
- O2 + Quercetin <-> 2-Protocatechoylphloroglucinolcarboxylate + carbon monoxide in the cytosol. quercetin:oxygen 2,3-oxidoreductase (decyclizing), encoded by WP_000639789.1 or WP_000809973.1.
- Water + Nicotinamide adenine dinucleotide + (R)-(+)-Citronellal <-> Citronellate + 2 proton + Nicotinamide adenine dinucleotide - reduced in the cytosol. (R)-(+)-Citronellal:NAD+ Oxidoreductase, encoded by WP_000799940.1 or SEEH1573_RS34755 or WP_001289138.1.
- Water + Nicotinamide adenine dinucleotide + (S)-3,7-Dimethyloct-6-enal <-> Citronellate + 2 proton + Nicotinamide adenine dinucleotide - reduced in the cytosol. (S)-(-)-Citronellal:NAD+ Oxidoreductase, encoded by WP_000799940.1 or SEEH1573_RS34755 or WP_001289138.1.
- Violaxanthin <-> Neoxanthin in the cytosol. violaxanthin-neoxanthin isomerase (epoxide-opening), encoded by SEEH1573_RS34415 or SEEH1573_RS38065.
- 9-cis-Neoxanthin <-> 9-cis-Violaxanthin in the cytosol. violaxanthin-neoxanthin isomerase (epoxide-opening), encoded by SEEH1573_RS38065 or SEEH1573_RS34415.

Subsystem: Flavonoid, isoflavonoid, and polyphenol metabolism